SRR9220378.asm1 (Gibbons-Lab/2021_microbiome_course_data): Amino Acid Metabolism
Organism: an organism or community that the file does not name
42 reactions and 24 genes.
The model file names no subsystems; reactions are grouped by the subsystem or pathway that their identifiers have in BiGG, VMH, KEGG or MetaCyc, so a group may be only a fragment of its pathway.

1. 2-Acetolactate methylmutase
   (S)-2-Acetolactate => 2-Oxo-3-hydroxyisovalerate  (cytosol)
   Genes: k141_15_105

2. (R)-2,3-Dihydroxy-3-methylbutanoate:NADP+ oxidoreductase
   (R)-2,3-Dihydroxy-3-methylbutanoate + Nicotinamide adenine dinucleotide phosphate <=> 2-Oxo-3-hydroxyisovalerate + H+ + Nicotinamide adenine dinucleotide phosphate - reduced  (cytosol)
   Genes: k141_15_105

3. 2 methylbutanal dehydrogenase acid forming
   2 methylbutyraldehyde + H2O + Nicotinamide adenine dinucleotide <=> 2 methyl butanoic acid + 2 H+ + Nicotinamide adenine dinucleotide - reduced  (cytosol)

4. Acetolactate synthase, EC 2.2.1.6
   (S)-2-Acetolactate + Thiamine diphosphate <=> Hydroxy ethyl Thiamin diphosphate + Pyruvate  (cytosol)

5. O3-Acetyl-L-serine acetate-lyase (adding hydrogen sulfide)
   O-Acetyl-L-serine + Reduced thioredoxin + Thiosulfate => Acetate + L-Cysteine + Sulfite + Oxidized thioredoxin + H+  (cytosol)
   Genes: k141_16_526

6. Aspartate transaminase
   2-Oxoglutarate + L-Cysteine => L-Glutamate + Mercaptopyruvate  (cytosol)
   Genes: k141_12_232

7. Aminopeptidase
   Ala L glu L + H2O <=> L-Alanine + L-Glutamate  (cytosol)
   Genes: k141_11_66

8. L-alanine dehydrogenase, EC 1.4.1.1
   L-Alanine + H2O + Nicotinamide adenine dinucleotide => H+ + Nicotinamide adenine dinucleotide - reduced + Ammonium + Pyruvate  (cytosol)
   Genes: k141_16_243

9. Aminopeptidase
   Ala L asp L + H2O <=> L-Alanine + L-Aspartate  (cytosol)
   Genes: k141_11_66

10. Aminopeptidase
   H2O + H+ + Met L ala L C8H16N2O3S <=> L-Alanine + L-Methionine  (cytosol)
   Genes: k141_11_66

11. Aminopeptidase
   Gly asp L + H2O <=> L-Aspartate + Glycine  (cytosol)
   Genes: k141_11_66

12. Argininosuccinate synthase, reversible
   L-Aspartate + ATP + L-Citrulline => AMP + N(omega)-(L-Arginino)succinate + Diphosphate + H+  (cytosol)
   Genes: k141_10_38

13. Aminopeptidase
   Gly asn L + H2O <=> L-Asparagine + Glycine  (cytosol)
   Genes: k141_11_66

14. Aminopeptidase
   Gly glu L + H2O <=> L-Glutamate + Glycine  (cytosol)
   Genes: k141_11_66

15. Ornithine transacetylase, EC 2.3.1.35
   N2-Acetyl-L-ornithine + L-Glutamate <=> N-Acetyl-L-glutamate + Ornithine  (cytosol)
   Genes: k141_10_43

16. Ornithine carbamoyltransferase
   Carbamoyl phosphate + Ornithine <=> L-Citrulline + H+ + Phosphate  (cytosol)
   Genes: k141_10_40

17. Aminopeptidase
   Gly pro L C7H12N2O3 + H2O => Glycine + H+ + L-Proline  (cytosol)
   Genes: k141_11_66

18. Aminopeptidase
   H2O + Proline-histidine-glutamine tripeptide => L-Glutamate + L-Histidine + L-Proline  (cytosol)
   Genes: k141_11_66

19. Aminopeptidase
   H2O + Serine-glutamine-glycine tripeptide => L-Glutamate + Glycine + L-Serine  (cytosol)
   Genes: k141_11_66

20. Carbamoyl-phosphate synthase (glutamine-hydrolysing)
   2 ATP + L-Glutamine + H2O + Bicarbonate => 2 ADP + Carbamoyl phosphate + L-Glutamate + 2 H+ + Phosphate  (cytosol)
   Genes: k141_16_466 and k141_16_467

21. Chorismate synthase
   5-O-(1-Carboxyvinyl)-3-phosphoshikimate => Chorismate + Phosphate  (cytosol)
   Genes: k141_16_264

22. Cystathionine gamma-lyase
   O-Acetyl-L-serine + L-Homocysteine => Acetate + L-Cystathionine + H+  (cytosol)
   Genes: k141_16_525

23. 3-dehydroquinate synthase
   2-Dehydro-3-deoxy-D-arabino-heptonate 7-phosphate => 3-Dehydroquinate + Phosphate  (cytosol)
   Genes: k141_16_263

24. Homoserine kinase
   ATP + L-Homoserine => ADP + O-Phospho-L-homoserine + H+  (cytosol)
   Genes: k141_6_135

25. 3-isopropylmalate dehydrogenase
   3-Carboxy-2-hydroxy-4-methylpentanoate + Nicotinamide adenine dinucleotide => (2S)-2-isopropyl-3-oxosuccinate + H+ + Nicotinamide adenine dinucleotide - reduced  (cytosol)
   Genes: k141_17_43

26. (2S)-2-isopropyl-3-oxosuccinate decarboxylation (spontaneous)
   (2S)-2-isopropyl-3-oxosuccinate + H+ => 4-Methyl-2-oxopentanoate + CO2  (cytosol)

27. LL-diaminopimelate aminotransferase, EC 2.6.1.83
   LL-2,6-Diaminoheptanedioate + 2-Oxoglutarate => L-Glutamate + H2O + H+ + 2,3,4,5-Tetrahydrodipicolinate  (cytosol)
   Genes: k141_16_505

28. L-Histidinol NAD oxidoreductase
   L-Histidinol + Nicotinamide adenine dinucleotide => H+ + L-Histidinal + Nicotinamide adenine dinucleotide - reduced  (cytosol)
   Genes: k141_11_112

29. L-Histidinal NAD oxidoreductase
   H2O + L-Histidinal + Nicotinamide adenine dinucleotide => 2 H+ + L-Histidine + Nicotinamide adenine dinucleotide - reduced  (cytosol)
   Genes: k141_11_112

30. 5-methyltetrahydropteroyltriglutamate methyltransferase
   S-Adenosyl-L-homocysteine + H+ + 5 Methyltetrahydropteroyltri L glutamate C25H36N8O12 <=> S-Adenosyl-L-methionine + Tetrahydropteroyltri L glutamate C24H34N8O12  (cytosol)
   Genes: k141_16_206

31. Pyridoxal-5-phosphate synthase
   Glyceraldehyde 3-phosphate + L-Glutamine + Alpha-D-Ribose 5-phosphate => L-Glutamate + 3 H2O + H+ + Phosphate + Pyridoxal 5'-phosphate  (cytosol)
   Genes: k141_13_6 and k141_13_7

32. Pyridoxal-5-phosphate synthase
   Glyceraldehyde 3-phosphate + L-Glutamine + D-Ribulose 5-phosphate => L-Glutamate + 3 H2O + H+ + Phosphate + Pyridoxal 5'-phosphate  (cytosol)
   Genes: k141_13_6 and k141_13_7

33. Phosphoribosyl-ATP pyrophosphatase
   H2O + 1-(5-Phosphoribosyl)-ATP => Diphosphate + 1-(5-Phosphoribosyl)-AMP + H+  (cytosol)
   Genes: k141_16_79

34. 2 oxobutanoyl coa phosphotransacetylation
   2-Methylbutanoyl-CoA + Phosphate => 2 methylbutanoyl p + Coenzyme A  (cytosol)
   Genes: k141_16_282

35. 2 methylbutanoyl p acyl kinase
   2 methylbutanoyl p + ADP => 2 methyl butanoic acid + ATP  (cytosol)
   Genes: k141_16_281

36. Isovaleryl coa phosphotransacetylation
   Isovaleryl-CoA + Phosphate => Coenzyme A + Isovaleryl phosphate  (cytosol)
   Genes: k141_16_282

37. Isovaleryl p acyl kinase
   ADP + Isovaleryl phosphate => 3 methylbutanoic acid + ATP  (cytosol)
   Genes: k141_16_281

38. Isobutyryl phosphotransacetylase
   Isobutyryl-CoA + Phosphate => Coenzyme A + Isobutyryl phosphate  (cytosol)
   Genes: k141_16_282

39. Isobutyryl p acyl kinase
   ADP + Isobutyryl phosphate => 2 methylpropanoic acid + ATP  (cytosol)
   Genes: k141_16_281

40. 2 methylpropanoic acid transport H symport
   2 methylpropanoic acid [cytosol] + H+ [cytosol] <=> 2 methylpropanoic acid [extracellular space] + H+ [extracellular space]

41. Phospho-threonine phosphatase
   H2O + L-Threonine O-3-phosphate <=> Phosphate + L-Threonine  (cytosol)
   Genes: k141_15_136

42. Phenylpyruvate oxidation chemical
   O2 + Phenylpyruvate => Benzaldehyde + H+ + Oxalate  (cytosol)

Genes: k141_15_105, k141_16_281, k141_16_526, k141_16_243, k141_11_66, k141_10_38, k141_12_232, k141_16_466, k141_16_467, k141_16_264, k141_16_525, k141_16_263, k141_6_135, k141_17_43, k141_16_505, k141_11_112, k141_16_206, k141_10_40, k141_10_43, k141_13_6, k141_13_7, k141_16_79, k141_16_282, k141_15_136